A KEGG organism pathway
Organism: Planctobacterium marinum (Prokaryotes > Bacteria > other Gammaproteobacteria > Planctobacterium)
The steps and any description are KEGG's general ones. This genome's genes are matched to them by orthology.
Only part of this genome's gene assignments is listed here.

Reaction sequence 1:
1) Pyruvate => (S)-2-Acetolactate. (S)-2-Acetolactate + CO2 <=> 2 Pyruvate (R00226, EC 2.2.1.6). Catalysed by acetolactate synthase I/II/III large subunit: ilvB-2 (MACH26_01610), MACH26_23050, MACH26_38560, ilvB-1 (MACH26_39290); acetolactate synthase I/III small subunit: ilvH (MACH26_39300); acetolactate synthase II small subunit: MACH26_01600.
2) (S)-2-Acetolactate <=> 3-Hydroxy-3-methyl-2-oxobutanoic acid (R05071, EC 1.1.1.86). Catalysed by ketol-acid reductoisomerase: ilvC (MACH26_01670).
3) 3-Hydroxy-3-methyl-2-oxobutanoic acid => (R)-2,3-Dihydroxy-3-methylbutanoate. (R)-2,3-Dihydroxy-3-methylbutanoate + NADP+ <=> 3-Hydroxy-3-methyl-2-oxobutanoic acid + NADPH + H+ (R04440, EC 1.1.1.86). Catalysed by ketol-acid reductoisomerase: ilvC.
Alternative to steps 2-3: (S)-2-Acetolactate => (R)-2,3-Dihydroxy-3-methylbutanoate. (R)-2,3-Dihydroxy-3-methylbutanoate + NADP+ <=> (S)-2-Acetolactate + NADPH + H+ (R04439, EC 1.1.1.86). Catalysed by ketol-acid reductoisomerase: ilvC.
4) (R)-2,3-Dihydroxy-3-methylbutanoate => 3-Methyl-2-oxobutanoic acid. (R)-2,3-Dihydroxy-3-methylbutanoate <=> 3-Methyl-2-oxobutanoic acid + H2O (R04441, EC 4.2.1.9). Catalysed by dihydroxy-acid dehydratase: ilvD (MACH26_01580).
5) 3-Methyl-2-oxobutanoic acid <=> L-Valine. L-Valine + 2-Oxoglutarate <=> 3-Methyl-2-oxobutanoic acid + L-Glutamate (R01214, EC 2.6.1.42). Catalysed by branched-chain amino acid aminotransferase: ilvE (MACH26_01590), ilvE2 (MACH26_21010).
6) New starting compound: 2-Oxobutanoate => (S)-2-Aceto-2-hydroxybutanoate. Pyruvate + 2-Oxobutanoate <=> (S)-2-Aceto-2-hydroxybutanoate + CO2 (R08648, EC 2.2.1.6). Catalysed by acetolactate synthase I/II/III large subunit: ilvB-2, MACH26_23050, MACH26_38560, ilvB-1; acetolactate synthase I/III small subunit: ilvH; acetolactate synthase II small subunit: MACH26_01600.
7) (S)-2-Aceto-2-hydroxybutanoate <=> (R)-3-Hydroxy-3-methyl-2-oxopentanoate (R05069, EC 1.1.1.86). Catalysed by ketol-acid reductoisomerase: ilvC.
8) (R)-3-Hydroxy-3-methyl-2-oxopentanoate => (R)-2,3-Dihydroxy-3-methylpentanoate. (R)-2,3-Dihydroxy-3-methylpentanoate + NADP+ <=> (R)-3-Hydroxy-3-methyl-2-oxopentanoate + NADPH + H+ (R05068, EC 1.1.1.86). Catalysed by ketol-acid reductoisomerase: ilvC.
9) (R)-2,3-Dihydroxy-3-methylpentanoate => (S)-3-Methyl-2-oxopentanoic acid. (R)-2,3-Dihydroxy-3-methylpentanoate <=> (S)-3-Methyl-2-oxopentanoic acid + H2O (R05070, EC 4.2.1.9). Catalysed by dihydroxy-acid dehydratase: ilvD.
10) (S)-3-Methyl-2-oxopentanoic acid <=> L-Isoleucine. L-Isoleucine + 2-Oxoglutarate <=> (S)-3-Methyl-2-oxopentanoic acid + L-Glutamate (R02199, EC 2.6.1.42). Catalysed by branched-chain amino acid aminotransferase: ilvE, ilvE2.

Reaction sequence 2:
1) Oxaloacetate + Acetyl-CoA => Citrate. Citrate + CoA <=> Acetyl-CoA + H2O + Oxaloacetate (R00351, EC 2.3.3.1, 2.3.3.5). Catalysed by citrate synthase: MACH26_23830; 2-methylcitrate synthase: prpC (MACH26_24430).
2) Citrate => Isocitrate. Citrate <=> cis-Aconitate + H2O (R01325, EC 4.2.1.3). Catalysed by aconitate hydratase 2 / 2-methylisocitrate dehydratase: acnB (MACH26_11640). Then: Isocitrate <=> cis-Aconitate + H2O (R01900, EC 4.2.1.3). Catalysed by aconitate hydratase 2 / 2-methylisocitrate dehydratase: acnB. Alternatively: Citrate <=> Isocitrate (R01324, EC 4.2.1.3). Catalysed by aconitate hydratase 2 / 2-methylisocitrate dehydratase: acnB.
3) Isocitrate => 2-Oxoglutarate. Isocitrate + NADP+ <=> Oxalosuccinate + NADPH + H+ (R01899, EC 1.1.1.42). Catalysed by isocitrate dehydrogenase: idh (MACH26_16830). Then: Oxalosuccinate <=> 2-Oxoglutarate + CO2 (R00268, EC 1.1.1.42). Catalysed by isocitrate dehydrogenase: idh. Alternatively: Isocitrate + NADP+ <=> 2-Oxoglutarate + CO2 + NADPH + H+ (R00267, EC 1.1.1.42). Catalysed by isocitrate dehydrogenase: idh. Alternatively: Isocitrate + NAD+ <=> 2-Oxoglutarate + CO2 + NADH + H+ (R00709, EC 1.1.1.41). Catalysed by isocitrate dehydrogenase (NAD+): MACH26_31660.

Reaction sequence 3:
1) 3-Methyl-2-oxobutanoic acid + Acetyl-CoA => alpha-Isopropylmalate. alpha-Isopropylmalate + CoA <=> Acetyl-CoA + 3-Methyl-2-oxobutanoic acid + H2O (R01213, EC 2.3.3.13). Catalysed by 2-isopropylmalate synthase: leuA (MACH26_24680).
2) alpha-Isopropylmalate => (2R,3S)-3-Isopropylmalate. alpha-Isopropylmalate <=> 2-Isopropylmaleate + H2O (R03968, EC 4.2.1.33). Catalysed by 3-isopropylmalate/(R)-2-methylmalate dehydratase large subunit: leuC (MACH26_24700); 3-isopropylmalate/(R)-2-methylmalate dehydratase small subunit: leuD (MACH26_24710). Then: (2R,3S)-3-Isopropylmalate <=> 2-Isopropylmaleate + H2O (R04001, EC 4.2.1.33). Catalysed by 3-isopropylmalate/(R)-2-methylmalate dehydratase large subunit: leuC; 3-isopropylmalate/(R)-2-methylmalate dehydratase small subunit: leuD.
3) (2R,3S)-3-Isopropylmalate => 4-Methyl-2-oxopentanoate. (2R,3S)-3-Isopropylmalate + NAD+ <=> (2S)-2-Isopropyl-3-oxosuccinate + NADH + H+ (R04426, EC 1.1.1.85). Catalysed by 3-isopropylmalate dehydrogenase: leuB (MACH26_24690). Then: 4-Methyl-2-oxopentanoate + CO2 <=> (2S)-2-Isopropyl-3-oxosuccinate (R01652). Non-enzymatic.

Reaction sequence 4 (genes listed for only part of it):
1) L-Glutamate => N-Acetyl-L-glutamate. Acetyl-CoA + L-Glutamate <=> CoA + N-Acetyl-L-glutamate (R00259, EC 2.3.1.1). Catalysed by argininosuccinate lyase / amino-acid N-acetyltransferase: argH (MACH26_37460).
2) N-Acetyl-L-glutamate => N-Acetyl-L-glutamate 5-phosphate. ATP + N-Acetyl-L-glutamate <=> ADP + N-Acetyl-L-glutamate 5-phosphate (R02649, EC 2.7.2.8). Catalysed by acetylglutamate kinase: argB (MACH26_37490).
3) N-Acetyl-L-glutamate 5-phosphate => N-Acetyl-L-glutamate 5-semialdehyde. N-Acetyl-L-glutamate 5-semialdehyde + Orthophosphate + NADP+ <=> N-Acetyl-L-glutamate 5-phosphate + NADPH + H+ (R03443, EC 1.2.1.38). Catalysed by N-acetyl-gamma-glutamyl-phosphate reductase: argC (MACH26_37500).
4) N-Acetyl-L-glutamate 5-semialdehyde => N-Acetylornithine. N-Acetylornithine + 2-Oxoglutarate <=> N-Acetyl-L-glutamate 5-semialdehyde + L-Glutamate (R02283, EC 2.6.1.11). Catalysed by acetylornithine/N-succinyldiaminopimelate aminotransferase: argD (MACH26_37220).
5) N-Acetylornithine => L-Ornithine. Reaction R00669 or R02282.

Reaction sequence 5 (genes listed for only part of it):
1) Pyruvate => (R)-2-Methylmalate. Reaction R07399.
2) (R)-2-Methylmalate => 2-Methylmaleate. (R)-2-Methylmalate <=> 2-Methylmaleate + H2O (R03896, EC 4.2.1.35). Catalysed by 3-isopropylmalate/(R)-2-methylmalate dehydratase large subunit: leuC; 3-isopropylmalate/(R)-2-methylmalate dehydratase small subunit: leuD.
3) 2-Methylmaleate => D-erythro-3-Methylmalate. 2-Methylmaleate + H2O <=> D-erythro-3-Methylmalate (R03898, EC 4.2.1.35). Catalysed by 3-isopropylmalate/(R)-2-methylmalate dehydratase large subunit: leuC; 3-isopropylmalate/(R)-2-methylmalate dehydratase small subunit: leuD.
4) D-erythro-3-Methylmalate => 2-Oxobutanoate. 2-Oxobutanoate + CO2 + NADH + H+ <=> D-erythro-3-Methylmalate + NAD+ (R00994, EC 1.1.1.85). Catalysed by 3-isopropylmalate dehydrogenase: leuB.

Further reactions:
L-Aspartate => 4-Phospho-L-aspartate. ATP + L-Aspartate <=> ADP + 4-Phospho-L-aspartate (R00480, EC 2.7.2.4). Catalysed by aspartate kinase: lysC (MACH26_18660), MACH26_26440.
4-Phospho-L-aspartate => L-Aspartate 4-semialdehyde. L-Aspartate 4-semialdehyde + Orthophosphate + NADP+ <=> 4-Phospho-L-aspartate + NADPH + H+ (R02291, EC 1.2.1.11). Catalysed by aspartate-semialdehyde dehydrogenase: asd (MACH26_29410).
2-Oxoglutarate <=> L-Glutamate. L-Alanine + 2-Oxoglutarate <=> Pyruvate + L-Glutamate (R00258, EC 2.6.1.2). Catalysed by alanine-synthesizing transaminase: MACH26_22720.
Links 2-Oxoglutarate + L-Phenylalanine and L-Glutamate + Phenylpyruvate. L-Phenylalanine + 2-Oxoglutarate <=> Phenylpyruvate + L-Glutamate (R00694, EC 2.6.1.1). Catalysed by aspartate aminotransferase: aspC (MACH26_15130).
Links 2-Oxoglutarate + L-Tyrosine and L-Glutamate + 3-(4-Hydroxyphenyl)pyruvate. L-Tyrosine + 2-Oxoglutarate <=> 3-(4-Hydroxyphenyl)pyruvate + L-Glutamate (R00734, EC 2.6.1.1). Catalysed by aspartate aminotransferase: aspC.
2-Oxoglutarate => Succinyl-CoA. 2-Oxoglutarate + CoA + NAD+ <=> Succinyl-CoA + CO2 + NADH + H+ (R08549, EC 1.2.1.105). Catalysed by 2-oxoglutarate dehydrogenase E1 component: sucA (MACH26_23780); dihydrolipoyl dehydrogenase: lpdA (MACH26_11420); 2-oxoglutarate dehydrogenase E2 component (dihydrolipoamide succinyltransferase): sucB (MACH26_23770).
2-Oxoadipate => Glutaryl-CoA. 2-Oxoadipate + CoA + NAD+ <=> Glutaryl-CoA + CO2 + NADH + H+ (R01933, EC 1.2.1.-). Catalysed by dihydrolipoyl dehydrogenase: lpdA; 2-oxoglutarate dehydrogenase E2 component (dihydrolipoamide succinyltransferase): sucB.
Pyruvate => Acetyl-CoA. Pyruvate + CoA + NAD+ <=> Acetyl-CoA + CO2 + NADH + H+ (R00209, EC 1.2.1.104). Catalysed by pyruvate dehydrogenase E1 component: aceE (MACH26_11400); dihydrolipoyl dehydrogenase: lpdA; pyruvate dehydrogenase E2 component (dihydrolipoyllysine-residue acetyltransferase): aceF (MACH26_11410).
3-Methyl-2-oxobutanoic acid => 2-Methylpropanoyl-CoA. 3-Methyl-2-oxobutanoic acid + CoA + NAD+ <=> 2-Methylpropanoyl-CoA + CO2 + NADH + H+ (R01210, EC 1.2.1.25). Catalysed by 2-oxoisovalerate dehydrogenase E1 component subunit alpha: bkdA1 (MACH26_20060); 2-oxoisovalerate dehydrogenase E1 component subunit beta: bkdA2 (MACH26_20070); dihydrolipoyl dehydrogenase: lpdA; 2-oxoisovalerate dehydrogenase E2 component (dihydrolipoyl transacylase): bkdB (MACH26_20080); 2-oxoisovalerate dehydrogenase E1 component: MACH26_37150.
2-Oxobutanoate <=> (S)-2-Aminobutanoate. (S)-2-Aminobutanoate + 2-Oxoglutarate <=> 2-Oxobutanoate + L-Glutamate (R10991, EC 2.6.1.42). Catalysed by branched-chain amino acid aminotransferase: ilvE, ilvE2.
(S)-3-Methyl-2-oxopentanoic acid => (S)-2-Methylbutanoyl-CoA. (S)-3-Methyl-2-oxopentanoic acid + CoA + NAD+ <=> (S)-2-Methylbutanoyl-CoA + CO2 + NADH + H+ (R03171, EC 1.2.1.25). Catalysed by 2-oxoisovalerate dehydrogenase E1 component subunit alpha: bkdA1; 2-oxoisovalerate dehydrogenase E1 component subunit beta: bkdA2; dihydrolipoyl dehydrogenase: lpdA; 2-oxoisovalerate dehydrogenase E2 component (dihydrolipoyl transacylase): bkdB; 2-oxoisovalerate dehydrogenase E1 component: MACH26_37150.
Oxaloacetate <=> L-Aspartate. L-Aspartate + 2-Oxoglutarate <=> Oxaloacetate + L-Glutamate (R00355, EC 2.6.1.1). Catalysed by aspartate aminotransferase: aspC.
alpha-Isopropylmalate => (2R,3S)-3-Isopropylmalate. (2R,3S)-3-Isopropylmalate <=> alpha-Isopropylmalate (R10170, EC 4.2.1.33). Catalysed by 3-isopropylmalate/(R)-2-methylmalate dehydratase large subunit: leuC; 3-isopropylmalate/(R)-2-methylmalate dehydratase small subunit: leuD.
(2R,3S)-3-Isopropylmalate => 4-Methyl-2-oxopentanoate. (2R,3S)-3-Isopropylmalate + NAD+ <=> 4-Methyl-2-oxopentanoate + CO2 + NADH + H+ (R10052, EC 1.1.1.85). Catalysed by 3-isopropylmalate dehydrogenase: leuB.
4-Methyl-2-oxopentanoate <=> L-Leucine. L-Leucine + 2-Oxoglutarate <=> 4-Methyl-2-oxopentanoate + L-Glutamate (R01090, EC 2.6.1.42). Catalysed by branched-chain amino acid aminotransferase: ilvE, ilvE2.
4-Methyl-2-oxopentanoate => 3-Methylbutanoyl-CoA. 4-Methyl-2-oxopentanoate + CoA + NAD+ <=> 3-Methylbutanoyl-CoA + CO2 + NADH + H+ (R01651, EC 1.2.1.25). Catalysed by 2-oxoisovalerate dehydrogenase E1 component subunit alpha: bkdA1; 2-oxoisovalerate dehydrogenase E1 component subunit beta: bkdA2; dihydrolipoyl dehydrogenase: lpdA; 2-oxoisovalerate dehydrogenase E2 component (dihydrolipoyl transacylase): bkdB; 2-oxoisovalerate dehydrogenase E1 component: MACH26_37150.
L-Alanine <=> Pyruvate. L-Alanine + Glyoxylate <=> Pyruvate + Glycine (R00369, EC 2.6.1.44). Catalysed by alanine-glyoxylate transaminase / serine-glyoxylate transaminase / serine-pyruvate transaminase: agxT (MACH26_24460).
2-(2'-Methylthio)ethylmalic acid <=> 3-(2'-Methylthio)ethylmalic acid (R08620, EC 4.2.1.170). Catalysed by 3-isopropylmalate/(R)-2-methylmalate dehydratase large subunit: leuC.
Links 2-Oxo-5-methylthiopentanoic acid and Homomethionine. 2-Oxo-5-methylthiopentanoic acid + L-Amino acid <=> Homomethionine + 2-Oxo acid (R08622, EC 2.6.1.-). Catalysed by branched-chain amino acid aminotransferase: ilvE, ilvE2.
2-(3'-Methylthio)propylmalic acid <=> 3-(3'-Methylthio)propylmalic acid (R08624, EC 4.2.1.170). Catalysed by 3-isopropylmalate/(R)-2-methylmalate dehydratase large subunit: leuC.
Links 2-Oxo-6-methylthiohexanoic acid and Dihomomethionine. 2-Oxo-6-methylthiohexanoic acid + L-Amino acid <=> Dihomomethionine + 2-Oxo acid (R08626, EC 2.6.1.-). Catalysed by branched-chain amino acid aminotransferase: ilvE, ilvE2.
2-(4'-Methylthio)butylmalic acid <=> 3-(4'-Methylthio)butylmalic acid (R08628, EC 4.2.1.170). Catalysed by 3-isopropylmalate/(R)-2-methylmalate dehydratase large subunit: leuC.
2-(5'-Methylthio)pentylmalic acid <=> 3-(5'-Methylthio)pentylmalic acid (R08634, EC 4.2.1.170). Catalysed by 3-isopropylmalate/(R)-2-methylmalate dehydratase large subunit: leuC.
2-(6'-Methylthio)hexylmalic acid <=> 3-(6'-Methylthio)hexylmalic acid (R08641, EC 4.2.1.170). Catalysed by 3-isopropylmalate/(R)-2-methylmalate dehydratase large subunit: leuC.
2-(7'-Methylthio)heptylmalic acid <=> 3-(7'-Methylthio)heptylmalic acid (R08645, EC 4.2.1.170). Catalysed by 3-isopropylmalate/(R)-2-methylmalate dehydratase large subunit: leuC.

Name of this pathway: 2-Oxocarboxylic acid metabolism - Planctobacterium marinum
KEGG pathway pmaw01210
Class: Pathway map

Modules complete in this genome:
Valine/isoleucine biosynthesis, pyruvate => valine / 2-oxobutanoate => isoleucine (M00019)
Citrate cycle, first carbon oxidation, oxaloacetate => 2-oxoglutarate (M00010)
Citrate cycle, second carbon oxidation, 2-oxoglutarate => oxaloacetate (M00011)
Leucine biosynthesis, 2-oxoisovalerate => 2-oxoisocaproate (M00432)
Pyruvate oxidation, pyruvate => acetyl-CoA (M00307)
